KBase model GCF_000020205.1: genome-scale metabolic model of Ralstonia pickettii 12J

The model has 1324 reactions, 1182 metabolites and 1053 genes. Metabolites by compartment: cytosol 1070, extracellular space 112.
The model file names no subsystems; reactions are grouped by the subsystem or pathway that their identifiers have in BiGG, VMH, KEGG or MetaCyc, so a group may be only a fragment of its pathway.

Subsystems (reactions, genes):
- Reactions with no subsystem: 244, 231
- Exchange and demand reactions: 115, 0
- Glycerophospholipid metabolism: 105, 17
- Transport: 66, 94
- Purine metabolism: 50, 52
- Transport, Inner Membrane: 43, 108
- Fatty acid biosynthesis: 36, 31
- Pyrimidine metabolism: 35, 35
- Porphyrin and chlorophyll metabolism: 29, 22
- Glycine, serine and threonine metabolism: 26, 30
- Arginine and proline metabolism: 24, 24
- Glycolysis / Gluconeogenesis: 19, 30
- Phenylalanine, tyrosine and tryptophan biosynthesis: 19, 22
- Fatty acid elongation: 18, 22
- Lipopolysaccharide biosynthesis: 18, 17
- Glyoxylate and dicarboxylate metabolism: 17, 26
- Cysteine and methionine metabolism: 16, 16
- Alanine, aspartate and glutamate metabolism: 15, 23
- Histidine metabolism: 15, 22
- Ubiquinone and other terpenoid-quinone biosynthesis: 15, 21
- Pentose phosphate pathway: 14, 15
- Folate biosynthesis: 13, 9
- Inorganic Ion Transport and Metabolism: 13, 33
- Valine, leucine and isoleucine degradation: 13, 33
- Terpenoid backbone biosynthesis: 12, 8
- Propanoate metabolism: 12, 18
- Citrate cycle (TCA cycle): 11, 13
- Pantothenate and CoA biosynthesis: 11, 12
- Benzoate degradation: 10, 14
- Oxidative Phosphorylation: 10, 46
- Nicotinate and nicotinamide metabolism: 10, 12
- Lysine biosynthesis: 10, 7
- Lipopolysaccharide Biosynthesis / Recycling: 10, 0
- Vitamin B6 metabolism: 9, 8
- Riboflavin metabolism: 9, 6
- Amino sugar and nucleotide sugar metabolism: 9, 9
- Pyruvate metabolism: 9, 13
- Valine, leucine and isoleucine biosynthesis: 8, 10
- Nitrogen metabolism: 8, 8
- Peptidoglycan biosynthesis: 7, 4
- Starch and sucrose metabolism: 7, 5
- One carbon pool by folate: 7, 6
- Ascorbate and aldarate metabolism: 7, 7
- Fatty Acid Degradation: 7, 26
- Streptomycin biosynthesis: 6, 7
- beta-Alanine metabolism: 6, 19
- Thiamine metabolism: 6, 5
- Tyrosine metabolism: 6, 7
- Glutathione metabolism: 5, 10
- Fructose and mannose metabolism: 5, 7
- Pentose and glucuronate interconversions: 5, 5
- Phenylalanine metabolism: 5, 13
- Sulfur metabolism: 5, 6
- Galactose metabolism: 5, 8
- Cofactor and Prosthetic Group Biosynthesis: 4, 6
- Alternate Carbon Metabolism: 4, 4
- Lysine degradation: 3, 10
- Carotenoid biosynthesis: 3, 1
- Tryptophan metabolism: 3, 3
- Taurine and hypotaurine metabolism: 3, 3
- Transport, Vacuolar: 3, 2
- Transport, extracellular: 3, 4
- Butanoate metabolism: 3, 13
- D-Alanine metabolism: 3, 2
- D-Glutamine and D-glutamate metabolism: 3, 3
- Biotin metabolism: 3, 3
- Synthesis and degradation of ketone bodies: 3, 9
- Glycerolipid metabolism: 3, 8
- glycerol-3-phosphate to cytochrome bo oxidase electron transfer: 2, 1
- Lipid A-core biosynthesis (E. coli K-12): 2, 4
- Inositol phosphate metabolism: 2, 1
- Methane metabolism: 2, 2
- catechol degradation to beta-ketoadipate: 2, 2
- Carbon fixation in photosynthetic organisms: 2, 2
- superpathway of chorismate metabolism: 2, 1
- Citric Acid Cycle: 2, 9
- adenosylcobalamin biosynthesis II (aerobic): 2, 1
- aerobic respiration I (cytochrome c): 2, 11
- long-chain fatty acid activation: 2, 10
- Valine, leucine, and isoleucine metabolism: 2, 5
- Cysteine Metabolism: 1, 2
- superpathway of (Kdo)2-lipid A biosynthesis: 1, 1
- (aminomethyl)phosphonate degradation: 1, 1
- spermine and spermidine degradation I: 1, 1
- Purine and Pyrimidine Biosynthesis: 1, 1
- Naphthalene degradation: 1, 1
- Cyanoamino acid metabolism: 1, 2
- Phosphonate and phosphinate metabolism: 1, 1
- Butirosin and neomycin biosynthesis: 1, 1
- Teichoic acid biosynthesis: 1, 1
- superpathway of phospholipid biosynthesis I (bacteria): 1, 2
- Peptidoglycan Metabolism: 1, 1
- superoxide radicals degradation: 1, 2
- Oxidoreduction of electron transfer metabolites: 1, 14
- rubber biosynthesis: 1, 1
- Alanine and Aspartate Metabolism: 1, 5
- Lipids: 1, 1
- ATP biosynthesis: 1, 7
- superpathway of methylglyoxal degradation: 1, 1
- acetoin degradation: 1, 3
- ophiobolin F biosynthesis: 1, 1
- enterobacterial common antigen biosynthesis: 1, 1
- Quinone Biosynthesis: 1, 1
- pyruvate fermentation to hexanol (engineered): 1, 1
- Carbon fixation pathways in prokaryotes: 1, 9
- superpathway of cytosolic glycolysis (plants), pyruvate dehydrogenase and TCA cycle: 1, 3
- trehalose biosynthesis I: 1, 1
- Nucleotide Metabolism: 1, 1
- arsenic detoxification (mammals): 1, 1
- Aminobenzoate degradation: 1, 2
- superpathway of histidine, purine, and pyrimidine biosynthesis: 1, 1
- Transport, Outer Membrane Porin: 1, 2
- Respiration: 1, 1
- pentose phosphate pathway (oxidative branch) I: 1, 1
- beta-alanine biosynthesis II: 1, 1
- Transport, periplasmatic: 1, 1
- Fatty acid activation: 1, 10
- Threonine and Lysine Metabolism: 1, 0
- L-lysine biosynthesis I: 1, 0
- Fatty acid synthesis: 1, 0
- L-isoleucine degradation I: 1, 0

Biomass reaction GramNegativeBiomass auto biomass: 35.5403 H2O + 40.1102 ATP + 0.00309647 NAD + 0.00309647 NADP + 0.00309647 CoA + 0.00309647 FAD + 0.00309647 Pyridoxal phosphate + 0.00309647 S-Adenosyl-L-methionine + 0.219088 L-Glutamate + 0.00309647 Heme + 0.00309647 Mn2+ + 0.50987 Glycine + 0.00309647 Zn2+ + 0.427934 L-Alanine + 0.135407 GTP + 0.285438 L-Lysine + 0.200831 L-Aspartate + 0.00309647 GSH + 0.00309647 Sulfate + 0.246697 L-Arginine + 0.0841036 CTP + 0.219088 L-Glutamine + 0.179456 L-Serine + 0.00309647 TPP + 0.00309647 Cu2+ + 0.127801 L-Methionine + 0.0908319 UTP + 0.00309647 Ca2+ + 0.0472019 L-Tryptophan + 0.154519 L-Phenylalanine + 0.120677 L-Tyrosine + 0.0761465 L-Cysteine + 0.00309647 Tetrahydrofolate + 0.00309647 Cl- + 0.375389 L-Leucine + 0.0116614 dATP + 0.00309647 Putrescine + 0.0792636 L-Histidine + 0.184355 L-Proline + 0.200831 L-Asparagine + 0.00309647 Co2+ + 0.352233 L-Valine + 0.211073 L-Threonine + 0.00309647 Calomide + 0.00309647 10-Formyltetrahydrofolate + 0.00309647 K+ + 0.00309647 Riboflavin + 0.0203754 dGTP + 0.00309647 Mg + 0.00309647 Spermidine + 0.241799 L-Isoleucine + 0.00309647 5-Methyltetrahydrofolate + 0.0203754 dCTP + 0.0116614 TTP + 0.00309647 Siroheme + 0.0250106 Bactoprenyl diphosphate + 0.00309647 Fe2+ + 0.00309647 fe3 + 0.00309647 ACP + 0.00309647 2-Demethylmenaquinone 8 + 0.0250106 core oligosaccharide lipid A + 0.00309647 Menaquinone 8 + 0.010648 phosphatidylethanolamine dioctadecanoyl + 0.010648 Phosphatidylglycerol dioctadecanoyl + 0.00309647 Ubiquinone-8 + 0.0250106 Peptidoglycan polymer (n subunits) + 0.010648 Diisoheptadecanoylphosphatidylethanolamine + 0.010648 Dianteisoheptadecanoylphosphatidylethanolamine + 0.010648 Diisoheptadecanoylphosphatidylglycerol + 0.010648 Dianteisoheptadecanoylphosphatidylglycerol + 0.010648 Stearoylcardiolipin (B. subtilis) + 0.010648 Isoheptadecanoylcardiolipin (B. subtilis) + 0.010648 Anteisoheptadecanoylcardiolipin (B. subtilis) + Protein biosynthesis + DNA replication + RNA transcription => 40 ADP + 39.9969 Phosphate + 0.484592 PPi + 40 H+ + 0.00309647 Dimethylbenzimidazole + 0.00309647 Cobinamide + Biomass + 0.00309647 apo-ACP + 0.0250106 Peptidoglycan polymer (n-1 subunits)